AGORA2 Neisseria flavescens SK114: Pyrimidine catabolism
Organism: Neisseria flavescens SK114
4 reactions and 4 genes.
Reactions are grouped by the subsystem they have in other AGORA2 strains.

- Cytidine + H2O + H+ -> Ammonium + Uridine in the cytoplasm. Cytidine Deaminase (EC 3.5.4.5), encoded by g.2606.peg.1173.
- Deoxycytidine + H2O + H+ -> Deoxyuridine + Ammonium in the cytoplasm. Deoxycytidine Deaminase (EC 3.5.4.5), encoded by g.2606.peg.1173.
- dUTP + H2O -> dUMP + H+ + Diphosphate in the cytoplasm. DUTP Diphosphatase (EC 3.6.1.-, 3.6.1.23, 3.6.1.9), encoded by g.2606.peg.868 or g.2606.peg.1650.
- dUMP + H2O -> Deoxyuridine + phosphate in the cytoplasm. 5-Nucleotidase (dUMP) (EC 3.1.3.5, 3.1.3.89), encoded by g.2606.peg.353.